Pathway: Metabolic pathways - Pseudomonas cucumis (part 10 of 10)
KEGG pathway pcuc01100
Organism: Pseudomonas cucumis (Prokaryotes > Bacteria > other Gammaproteobacteria > Pseudomonas)
Derived from the reference map by orthology, which does not show that the pathway is active here.
Only part of this genome's gene assignments is listed here.

[Other genes on the map]
- PSH97_23870: NAD(P)\/FAD-dependent oxidoreductase [K03885; EC 1.6.5.9]
- mrcB (PSH97_23620): penicillin-binding protein 1B [K05365; EC 2.4.99.28, 3.4.16.4]
- PSH97_01890: penicillin-binding protein 1A [K05366; EC 2.4.99.28, 3.4.16.4]
- mrdA (PSH97_19410): penicillin-binding protein 2 [K05515; EC 3.4.16.4]
- mrdA (PSH97_24520): penicillin-binding protein 2 [K05515; EC 3.4.16.4]
- PSH97_24500: D-alanyl-D-alanine carboxypeptidase [K07258; EC 3.4.16.4]
- dacB (PSH97_09280): D-alanyl-D-alanine carboxypeptidase\/D-alanyl-D-alanine-endopeptidase [K07259; EC 3.4.16.4, 3.4.21.-]
- PSH97_19245: SidA\/IucD\/PvdA family monooxygenase [K10531; EC 1.14.13.195, 1.14.13.196]
- PSH97_21310: AGE family epimerase\/isomerase [K18479; EC 5.3.1.31]
- PSH97_26530: haloacid dehalogenase-like hydrolase [K21830; EC 3.1.3.75]
- PSH97_26660: fumarylacetoacetate hydrolase family protein [K29029; EC 5.3.2.2]

[Modules complete in this genome]
- Valine/isoleucine biosynthesis, pyruvate => valine / 2-oxobutanoate => isoleucine (M00019)
- Serine biosynthesis, glycerate-3P => serine (M00020)
- Cysteine biosynthesis, serine => cysteine (M00021)
- Shikimate pathway, phosphoenolpyruvate + erythrose-4P => chorismate (M00022)
- Tryptophan biosynthesis, chorismate => tryptophan (M00023)
- Phenylalanine biosynthesis, chorismate => phenylpyruvate => phenylalanine (M00024)
- Riboflavin biosynthesis, plants and bacteria, GTP => riboflavin/FMN/FAD (M00125)
- Tetrahydrofolate biosynthesis, GTP => THF (M00126)
- Histidine biosynthesis, PRPP => histidine (M00026)
- Ornithine biosynthesis, glutamate => ornithine (M00028)
- Pyrimidine degradation, uracil => beta-alanine, thymine => 3-aminoisobutanoate (M00046)
- De novo purine biosynthesis, PRPP + glutamine => IMP (M00048)
- Adenine ribonucleotide biosynthesis, IMP => ADP,ATP (M00049)
- Guanine ribonucleotide biosynthesis, IMP => GDP,GTP (M00050)
- Pyrimidine ribonucleotide biosynthesis, UMP => UDP/UTP,CDP/CTP (M00052)
- Cytochrome c oxidase, cbb3-type (M00156)
- Deoxyribonucleotide biosynthesis, ADP/GDP/CDP/UDP => dATP/dGTP/dCTP/dUTP (M00053)
- Leucine degradation, leucine => acetoacetate + acetyl-CoA (M00036)
- Tyrosine biosynthesis, chorismate => arogenate => tyrosine (M00040)
- beta-Oxidation, acyl-CoA synthesis (M00086)
- CMP-KDO biosynthesis, ribulose-5P => CMP-KDO (M00063)
- Cysteine biosynthesis, homocysteine + serine => cysteine (M00338)
- Tyrosine degradation, tyrosine => homogentisate (M00044)
- Histidine degradation, histidine => N-formiminoglutamate => glutamate (M00045)
- NADH:quinone oxidoreductase, prokaryotes (M00144)
- Succinate dehydrogenase, prokaryotes (M00149)
- Citrate cycle, first carbon oxidation, oxaloacetate => 2-oxoglutarate (M00010)
- Citrate cycle, second carbon oxidation, 2-oxoglutarate => oxaloacetate (M00011)
- Glycolysis, core module involving three-carbon compounds (M00002)
- Gluconeogenesis, oxaloacetate => fructose-6P (M00003)
- Pentose phosphate pathway (Pentose phosphate cycle) (M00004)
- PRPP biosynthesis, ribose-5P => PRPP (M00005)
- Pentose phosphate pathway, oxidative phase, glucose-6P => ribulose-5P (M00006)
- NAD biosynthesis, aspartate => quinolinate => NAD (M00115)
- Ubiquinone biosynthesis, prokaryotes, chorismate (+ polyprenyl-PP) => ubiquinol (M00117)
- Glutathione biosynthesis, glutamate => glutathione (M00118)
- Pantothenate biosynthesis, valine/L-aspartate => pantothenate (M00119)
- Pentose phosphate pathway, non-oxidative phase, fructose-6P => ribose-5P (M00007)
- Entner-Doudoroff pathway, glucose-6P => glyceraldehyde-3P + pyruvate (M00008)
- Citrate cycle (TCA cycle, Krebs cycle) (M00009)
- Proline biosynthesis, glutamate => proline (M00015)
- Lysine biosynthesis, succinyl-DAP pathway, aspartate => lysine (M00016)
- Threonine biosynthesis, aspartate => homoserine => threonine (M00018)
- Coenzyme A biosynthesis, pantothenate => CoA (M00120)
- Heme biosynthesis, plants and bacteria, glutamate => heme (M00121)
- Cobalamin biosynthesis, cobyrinate a,c-diamide => cobalamin (M00122)
- Biotin biosynthesis, pimeloyl-ACP/CoA => biotin (M00123)
- Pyridoxal phosphate biosynthesis, erythrose-4P => pyridoxal-P (M00124)
- Assimilatory sulfate reduction, sulfate => H2S (M00176)
- Denitrification, nitrate => nitrogen (M00529)
- Homoprotocatechuate degradation, homoprotocatechuate => 2-oxohept-3-enedioate (M00533)
- Cytochrome bc1 complex respiratory unit (M00151)
- Cytochrome c oxidase, prokaryotes (M00155)
- UDP-Glc biosynthesis, Glc => UDP-Glc (M00549)
- Galactonate degradation, De Ley-Doudoroff pathway, galactonate => glycerate-3P (M00552)
- Betaine biosynthesis, choline => betaine (M00555)
- Glycine cleavage system (M00621)
- Assimilatory nitrate reduction, nitrate => ammonia (M00531)
- Dissimilatory nitrate reduction, nitrate => ammonia (M00530)
- Benzoate degradation, benzoate => catechol / methylbenzoate => methylcatechol (M00551)
- Catechol ortho-cleavage, catechol => 3-oxoadipate (M00568)
- Isoleucine biosynthesis, threonine => 2-oxobutanoate => isoleucine (M00570)
- Pimeloyl-ACP biosynthesis, BioC-BioH pathway, malonyl-ACP => pimeloyl-ACP (M00572)
- F-type ATPase, prokaryotes and chloroplasts (M00157)
- Leucine biosynthesis, 2-oxoisovalerate => 2-oxoisocaproate (M00432)
- Fatty acid biosynthesis, initiation (M00082)
- Fatty acid biosynthesis, elongation (M00083)
- Pyruvate oxidation, pyruvate => acetyl-CoA (M00307)
- beta-Oxidation (M00087)
- Phosphatidylethanolamine (PE) biosynthesis, PA => PS => PE (M00093)
- Arginine biosynthesis, ornithine => arginine (M00844)
- Siroheme biosynthesis, glutamyl-tRNA => siroheme (M00846)
- dTDP-L-Rha biosynthesis, Glc-1P => dTDP-L-Rha (M00793)
- Arginine succinyltransferase pathway, arginine => glutamate (M00879)
- Lipoic acid biosynthesis, plants and bacteria, octanoyl-ACP => dihydrolipoyl-E2/H (M00881)
- Molybdenum cofactor biosynthesis, GTP => molybdenum cofactor (M00880)
- Pyrimidine deoxyribonucleotide biosynthesis, UDP => dTTP (M00938)
- Betaine degradation, bacteria, betaine => pyruvate (M00975)
- Proline degradation, proline => glutamate (M00970)
- Lysine degradation, bacteria, L-lysine => glutarate => succinate/acetyl-CoA (M00957)
- Guanine ribonucleotide degradation, GMP => Urate (M00959)
- UDP-GlcNAc biosynthesis, prokaryotes, Fru-6P => UDP-GlcNAc (M00909)
- Adenine ribonucleotide degradation, AMP => Urate (M00958)
- UDP-MurNAc biosynthesis, Fru-6P => UDP-MurNAc (M00995)
- PreQ1 biosynthesis, GTP => 7-Aminomethyl-7-deazaguanine (M00988)
- UDP-GlcA/GalA biosynthesis, UDP-Glc => UDP-GlcA => UDP-GalA (M00999)
- UDP-QuiNAc biosynthesis, UDP-GlcNAc => UDP-QuiNAc (M01009)
- UDP-MurNAc biosynthesis, anhMurNAc => UDP-MurNAc (M00996)
- Methylcitrate cycle (M00982)
- GDP-D-Rha biosynthesis, GDP-Man => GDP-D-Rha (M01018)
